One subsystem of CFT073 (PaulineGHG/aucomana), a genome-scale metabolic model of an organism or community that the file does not name: 8 reactions and 16 genes.

reaction | equation | compartment | EC | gene rule | PMID
Maltodextrin phosphorylase | a glycogen + phosphate => an α-limit dextrin + α-D-glucopyranose 1-phosphate | cytosol | - | (c4215) or (c4194) | -
RXN0-5146 | an α-limit dextrin + H2O => maltotetraose + a debranched α-limit dextrin | cytosol | - | c4218 | -
RXN-21092 | a debranched α-limit dextrin + phosphate => maltotriose + α-D-glucopyranose 1-phosphate | cytosol | - | (c4215) or (c4194) | -
Phosphoglucomutase | α-D-glucopyranose 1-phosphate <=> D-glucopyranose 6-phosphate | cytosol | - | (c0775) or (c3932) | -
4-alpha-glucanotransferase | maltotetraose + D-glucopyranose <=> maltotriose + maltose | cytosol | - | c4193 | -
Maltodextrin glucosidase | maltotriose + H2O => maltose + D-glucopyranose | cytosol | - | (c4489 and c4497) or (c0513) | -
Glucokinase | D-glucopyranose + ATP => D-glucopyranose 6-phosphate + ADP + H+ | cytosol | - | (c1394) or (c1657) or (c2927) or (c3976) or (c1658) or (c0751) or (c1985) | -
RXN0-5182 | maltotetraose + phosphate => maltotriose + α-D-glucopyranose 1-phosphate | cytosol | - | (c4215) or (c4194) | -

Subsystem: glycogen degradation I